One subsystem of AGORA2 Staphylococcus aureus M1320, a genome-scale metabolic model of Staphylococcus aureus M1320, version 2.01: 12 reactions and 9 genes.

reaction | equation | compartment | EC | gene rule | PMID
4-amino-5-hydroxymethyl-2-methylpyrimidine synthetase | 5-amino-1-(5-phospho-D-ribosyl)imidazole + Water => 4-Amino-5-hydroxymethyl-2-methylpyrimidine + glycolaldehyde + 0.5 O2 + hydrogenphosphate | cytosol | - | - | -
hydroxymethylpyrimidine kinase (ATP) | 4-Amino-5-hydroxymethyl-2-methylpyrimidine + ATP => 4-Amino-2-methyl-5-phosphomethylpyrimidine + ADP + proton | cytosol | 2.7.1.49 | U7Q_RS12110 | -
phosphomethylpyrimidine kinase | 4-Amino-2-methyl-5-phosphomethylpyrimidine + ATP => 2-Methyl-4-amino-5-hydroxymethylpyrimidine diphosphate + ADP | cytosol | 2.7.4.7 | 1158486.3.1588_18.peg | -
thiamine-phosphate diphosphorylase | 2-Methyl-4-amino-5-hydroxymethylpyrimidine diphosphate + 4-Methyl-5-(2-phosphoethyl)-thiazole + proton => Diphosphate + Thiamin monophosphate | cytosol | 2.5.1.3 | U7Q_RS12100 | -
Thiamin Phosphatase | Water + Thiamin monophosphate => hydrogenphosphate + Thiamin | cytosol | 3.1.3.1, 3.1.3.100, 3.1.3.2 | - | -
Thiamin Pyrophosphokinase (Ec 2.7.6.2) | ATP + Thiamin => AMP + proton + Thiamine diphosphate | cytosol | 2.7.6.2 | U7Q_RS07655 | -
thiaminase | Water + Thiamin => 4-Amino-5-hydroxymethyl-2-methylpyrimidine + 4-Methyl-5-(2-hydroxyethyl)-thiazole + proton | cytosol | 3.5.99.2 | U7Q_RS12115 | -
hydroxyethylthiazole kinase | 4-Methyl-5-(2-hydroxyethyl)-thiazole + ATP => 4-Methyl-5-(2-phosphoethyl)-thiazole + ADP + proton | cytosol | 2.7.1.50 | U7Q_RS12105 | -
Thiamine-phosphate diphosphorylase | 2-Methyl-4-amino-5-hydroxymethylpyrimidine diphosphate + 4-Methyl-5-[2-(phosphonooxy)ethyl]-1,3-thiazole-2-carboxylate + 2 proton <=> Carbon dioxide + Diphosphate + Thiamin monophosphate | cytosol | - | 1158486.3.1586_5.peg | -
4-amino-2-methyl-5-phosphomethylpyrimidine synthetase | 5-amino-1-(5-phospho-D-ribosyl)imidazole + Water + Nicotinamide adenine dinucleotide => 4-Amino-2-methyl-5-phosphomethylpyrimidine + 2 Formate + 3 proton + Nicotinamide adenine dinucleotide - reduced | cytosol | - | - | -
tRNA uracil 4-sulfurtransferase | Adenylyl-[ThiS protein] + S-sulfanylcysteine-[IscS protein] + Nicotinamide adenine dinucleotide phosphate - reduced <=> AMP + HS-[IscS protein] + Nicotinamide adenine dinucleotide phosphate + Thiocarboxy-[ThiS protein] | cytosol | - | 1158486.3.1203_21.peg | -
thiazole phosphate synthesis | ATP + L-cysteine + 1-deoxy-D-xylulose 5-phosphate + L-tyrosine => 4-Hydroxy-benzyl alcohol + 4-Methyl-5-(2-phosphoethyl)-thiazole + L-alanine + AMP + Carbon dioxide + Water + proton + Diphosphate | cytosol | - | unknown genes and U7Q_RS09620 | -

Genes: U7Q_RS12105, U7Q_RS12110, 1158486.3.1588_18.peg, 1158486.3.1203_21.peg, U7Q_RS09620, U7Q_RS07655, U7Q_RS12115, U7Q_RS12100, 1158486.3.1586_5.peg

Subsystem: Thiamine metabolism